One subsystem of blankName (bioengtaltech/eciYali5-GEM), a genome-scale metabolic model of Yarrowia lipolytica CLIB122: 12 reactions.

- H2O [cytoplasm] -> H2O [Golgi membrane]. H2O transport, cytoplasm-Golgi membrane, no gene assigned.
- H2O [Golgi membrane] -> H2O [cytoplasm]. H2O transport, cytoplasm-Golgi membrane (reversible), no gene assigned.
- phosphate [cytoplasm] -> phosphate [Golgi membrane]. phosphate transport, cytoplasm-Golgi membrane, no gene assigned.
- phosphate [Golgi membrane] -> phosphate [cytoplasm]. phosphate transport, cytoplasm-Golgi membrane (reversible), no gene assigned.
- carbon dioxide [cytoplasm] -> carbon dioxide [Golgi membrane]. carbon dioxide transport, cytoplasm-Golgi membrane, no gene assigned.
- carbon dioxide [Golgi membrane] -> carbon dioxide [cytoplasm]. carbon dioxide transport, cytoplasm-Golgi membrane (reversible), no gene assigned.
- ATP [cytoplasm] -> ATP [Golgi membrane]. ATP transport, cytoplasm-Golgi membrane, no gene assigned.
- ATP [Golgi membrane] -> ATP [cytoplasm]. ATP transport, cytoplasm-Golgi membrane (reversible), no gene assigned.
- ADP [cytoplasm] -> ADP [Golgi membrane]. ADP transport, cytoplasm-Golgi membrane, no gene assigned.
- ADP [Golgi membrane] -> ADP [cytoplasm]. ADP transport, cytoplasm-Golgi membrane (reversible), no gene assigned.
- H+_p+1 [cytoplasm] -> H+_p+1 [Golgi membrane]. H+ transport, cytoplasm-Golgi membrane, no gene assigned.
- H+_p+1 [Golgi membrane] -> H+_p+1 [cytoplasm]. H+ transport, cytoplasm-Golgi membrane (reversible), no gene assigned.

Subsystem: Transport, Golgi membrane